A KEGG organism pathway
Organism: Duncaniella sp. C9 (Prokaryotes > Bacteria > Bacteroidota > Duncaniella)
Derived from the reference map by orthology, which does not show that the pathway is active here.
Only part of this genome's gene assignments is listed here.

Reaction sequence 1 (genes listed for only part of it):
1) 5-Phospho-alpha-D-ribose 1-diphosphate <=> 1-(5-Phospho-D-ribosyl)-ATP. Reaction R01071.
2) 1-(5-Phospho-D-ribosyl)-ATP => Phosphoribosyl-AMP. Reaction R04035.
3) Phosphoribosyl-AMP => 5-(5-Phospho-D-ribosylaminoformimino)-1-(5-phosphoribosyl)-imidazole-4-carboxamide. Reaction R04037.
4) 5-(5-Phospho-D-ribosylaminoformimino)-1-(5-phosphoribosyl)-imidazole-4-carboxamide <=> N-(5'-Phospho-D-1'-ribulosylformimino)-5-amino-1-(5''-phospho-D-ribosyl)-4-imidazolecarboxamide (R04640, EC 5.3.1.16). Catalysed by phosphoribosylformimino-5-aminoimidazole carboxamide ribotide isomerase: hisA (E7745_07750).
5) N-(5'-Phospho-D-1'-ribulosylformimino)-5-amino-1-(5''-phospho-D-ribosyl)-4-imidazolecarboxamide => D-erythro-1-(Imidazol-4-yl)glycerol 3-phosphate. N-(5'-Phospho-D-1'-ribulosylformimino)-5-amino-1-(5''-phospho-D-ribosyl)-4-imidazolecarboxamide + L-Glutamine <=> D-erythro-1-(Imidazol-4-yl)glycerol 3-phosphate + 1-(5'-Phosphoribosyl)-5-amino-4-imidazolecarboxamide + L-Glutamate (R04558, EC 4.3.2.10). Catalysed by imidazole glycerol-phosphate synthase subunit HisF: hisF (E7745_08250); imidazole glycerol-phosphate synthase subunit HisH: hisH (E7745_07755).
6) D-erythro-1-(Imidazol-4-yl)glycerol 3-phosphate => 3-(Imidazol-4-yl)-2-oxopropyl phosphate. D-erythro-1-(Imidazol-4-yl)glycerol 3-phosphate <=> 3-(Imidazol-4-yl)-2-oxopropyl phosphate + H2O (R03457, EC 4.2.1.19). Catalysed by imidazoleglycerol-phosphate dehydratase / histidinol-phosphatase: hisB (E7745_07760).
7) 3-(Imidazol-4-yl)-2-oxopropyl phosphate <=> L-Histidinol phosphate. L-Histidinol phosphate + 2-Oxoglutarate <=> 3-(Imidazol-4-yl)-2-oxopropyl phosphate + L-Glutamate (R03243, EC 2.6.1.9). Catalysed by histidinol-phosphate aminotransferase: hisC (E7745_07765).
8) L-Histidinol phosphate => L-Histidinol. L-Histidinol phosphate + H2O <=> L-Histidinol + Orthophosphate (R03013, EC 3.1.3.15). Catalysed by imidazoleglycerol-phosphate dehydratase / histidinol-phosphatase: hisB; histidinol-phosphatase (PHP family): E7745_10360.
9) L-Histidinol => L-Histidinal. L-Histidinol + NAD+ <=> L-Histidinal + NADH + H+ (R03012, EC 1.1.1.23). Catalysed by histidinol dehydrogenase: hisD (E7745_07770).
10) L-Histidinal => L-Histidine. L-Histidinal + H2O + NAD+ <=> L-Histidine + NADH + H+ (R01163, EC 1.1.1.23). Catalysed by histidinol dehydrogenase: hisD.

Further reactions:
* L-Histidine => Urocanate. L-Histidine <=> Urocanate + Ammonia (R01168, EC 4.3.1.3). Catalysed by histidine ammonia-lyase: hutH (E7745_05965).
* N-Formimino-L-glutamate <=> L-Glutamate. 5-Formiminotetrahydrofolate + L-Glutamate <=> Tetrahydrofolate + N-Formimino-L-glutamate (R02287, EC 2.1.2.5). Catalysed by glutamate formiminotransferase / formiminotetrahydrofolate cyclodeaminase: ftcD (E7745_05975).

This pathway is Histidine metabolism - Duncaniella sp. C9.
KEGG pathway duq00340
Class: Metabolism > Amino acid metabolism

Modules complete in this genome:
* Histidine biosynthesis, PRPP => histidine (M00026)
* Histidine degradation, histidine => N-formiminoglutamate => glutamate (M00045)
